Pathway: Carbon metabolism - Aestuarium zhoushanense
KEGG pathway rbz01200
Organism: Aestuarium zhoushanense (Prokaryotes > Bacteria > Alphaproteobacteria > Aestuarium)
The steps and any description are KEGG's general ones. This genome's genes are matched to them by orthology.
Class: Pathway map

[Ethylmalonyl pathway (module M00373, complete in this genome)]
Step 1: Acetyl-CoA <=> Acetoacetyl-CoA. 2 Acetyl-CoA <=> CoA + Acetoacetyl-CoA (R00238, EC 2.3.1.9). Catalysed by acetyl-CoA C-acetyltransferase: B9057_04180, B9057_09440, B9057_11755, B9057_12885, B9057_15230, B9057_15515.
Step 2: Acetoacetyl-CoA <=> (R)-3-Hydroxybutanoyl-CoA. (R)-3-Hydroxybutanoyl-CoA + NADP+ <=> Acetoacetyl-CoA + NADPH + H+ (R01977, EC 1.1.1.36). Catalysed by acetoacetyl-CoA reductase: B9057_11750.
Step 3: (R)-3-Hydroxybutanoyl-CoA <=> Crotonoyl-CoA. (R)-3-Hydroxybutanoyl-CoA <=> Crotonoyl-CoA + H2O (R03027, EC 4.2.1.55). Catalysed by 3-hydroxybutyryl-CoA dehydratase: B9057_03015.
Step 4: Crotonoyl-CoA => (2S)-Ethylmalonyl-CoA. (2S)-Ethylmalonyl-CoA + NADP+ <=> Crotonoyl-CoA + CO2 + NADPH + H+ (R09291, EC 1.3.1.85). Catalysed by crotonyl-CoA carboxylase/reductase: B9057_00670.
Step 5: (2S)-Ethylmalonyl-CoA <=> (2R)-Ethylmalonyl-CoA (R09979, EC 5.1.99.1). Catalysed by methylmalonyl-CoA/ethylmalonyl-CoA epimerase: B9057_01535.
Step 6: (2R)-Ethylmalonyl-CoA <=> (2S)-Methylsuccinyl-CoA (R09292, EC 5.4.99.63). Catalysed by ethylmalonyl-CoA mutase: B9057_00660.
Step 7: (2S)-Methylsuccinyl-CoA => 2-Methylfumaryl-CoA. (2S)-Methylsuccinyl-CoA + Electron-transferring flavoprotein <=> 2-Methylfumaryl-CoA + Reduced electron-transferring flavoprotein (R09293, EC 1.3.8.12). Catalysed by (2S)-methylsuccinyl-CoA dehydrogenase: B9057_00825.
Step 8: 2-Methylfumaryl-CoA <=> L-erythro-3-Methylmalyl-CoA. L-erythro-3-Methylmalyl-CoA <=> 2-Methylfumaryl-CoA + H2O (R05076, EC 4.2.1.148). Catalysed by 2-methylfumaryl-CoA hydratase: B9057_02190.
Step 9: L-erythro-3-Methylmalyl-CoA <=> Propanoyl-CoA + Glyoxylate. Propanoyl-CoA + Glyoxylate <=> L-erythro-3-Methylmalyl-CoA (R00934, EC 4.1.3.24). Catalysed by malyl-CoA/(S)-citramalyl-CoA lyase: B9057_11515.
Step 10: Glyoxylate <=> L-Malyl-CoA. L-Malyl-CoA <=> Acetyl-CoA + Glyoxylate (R00473, EC 4.1.3.24). Catalysed by malyl-CoA/(S)-citramalyl-CoA lyase: B9057_11515.
Step 11: L-Malyl-CoA => (S)-Malate. L-Malyl-CoA + H2O <=> (S)-Malate + CoA (R10612, EC 3.1.2.30). Catalysed by (3S)-malyl-CoA thioesterase: B9057_02175.
Step 12: From the product of step 9: Propanoyl-CoA => (S)-Methylmalonyl-CoA. ATP + Propanoyl-CoA + HCO3- <=> ADP + Orthophosphate + (S)-Methylmalonyl-CoA (R01859, EC 6.4.1.3). Catalysed by propionyl-CoA carboxylase alpha subunit: B9057_04970; propionyl-CoA carboxylase beta subunit: B9057_04945.
Step 13: (S)-Methylmalonyl-CoA => (R)-Methylmalonyl-CoA. (R)-Methylmalonyl-CoA <=> (S)-Methylmalonyl-CoA (R02765, EC 5.1.99.1). Catalysed by methylmalonyl-CoA/ethylmalonyl-CoA epimerase: B9057_01535.
Step 14: (R)-Methylmalonyl-CoA <=> Succinyl-CoA (R00833, EC 5.4.99.2). Catalysed by methylmalonyl-CoA mutase: B9057_04985.

[Pentose phosphate pathway (Pentose phosphate cycle) (module M00004, complete in this genome)]
Step 1: beta-D-Glucose 6-phosphate => D-Glucono-1,5-lactone 6-phosphate. beta-D-Glucose 6-phosphate + NADP+ <=> D-Glucono-1,5-lactone 6-phosphate + NADPH + H+ (R02736, EC 1.1.1.363, 1.1.1.49). Catalysed by glucose-6-phosphate 1-dehydrogenase: B9057_07275. Alternatively: beta-D-Glucose 6-phosphate + NAD+ <=> D-Glucono-1,5-lactone 6-phosphate + NADH + H+ (R10907, EC 1.1.1.363). Catalysed by glucose-6-phosphate 1-dehydrogenase: B9057_07275.
Step 2: D-Glucono-1,5-lactone 6-phosphate => 6-Phospho-D-gluconate. D-Glucono-1,5-lactone 6-phosphate + H2O <=> 6-Phospho-D-gluconate (R02035, EC 3.1.1.31). Catalysed by 6-phosphogluconolactonase: B9057_07270.
Step 3: 6-Phospho-D-gluconate => D-Ribulose 5-phosphate. 6-Phospho-D-gluconate + NADP+ <=> D-Ribulose 5-phosphate + CO2 + NADPH + H+ (R01528, EC 1.1.1.44). Catalysed by 6-phosphogluconate dehydrogenase: B9057_01660. Alternatively: 6-Phospho-D-gluconate + NAD+ <=> D-Ribulose 5-phosphate + CO2 + NADH + H+ (R10221, EC 1.1.1.343). Catalysed by 6-phosphogluconate dehydrogenase: B9057_01660.
Step 4: D-Ribulose 5-phosphate <=> D-Xylulose 5-phosphate (R01529, EC 5.1.3.1). Catalysed by ribulose-phosphate 3-epimerase: B9057_10560.
Step 5: From the product of step 3: D-Ribulose 5-phosphate <=> D-Ribose 5-phosphate. D-Ribose 5-phosphate <=> D-Ribulose 5-phosphate (R01056, EC 5.3.1.6). Catalysed by ribose 5-phosphate isomerase A: B9057_10790; ribose 5-phosphate isomerase B: B9057_05880.
Step 6: D-Ribose 5-phosphate + D-Xylulose 5-phosphate <=> Sedoheptulose 7-phosphate + D-Glyceraldehyde 3-phosphate. Sedoheptulose 7-phosphate + D-Glyceraldehyde 3-phosphate <=> D-Ribose 5-phosphate + D-Xylulose 5-phosphate (R01641, EC 2.2.1.1). Catalysed by transketolase: B9057_05735, B9057_14875, B9057_14910, B9057_14915.
Step 7: Sedoheptulose 7-phosphate + D-Glyceraldehyde 3-phosphate <=> D-Erythrose 4-phosphate + D-Fructose 6-phosphate (R08575, EC 2.2.1.2). Catalysed by transaldolase: B9057_04545, B9057_14870.
Step 8: D-Erythrose 4-phosphate + D-Xylulose 5-phosphate <=> D-Fructose 6-phosphate + D-Glyceraldehyde 3-phosphate. D-Fructose 6-phosphate + D-Glyceraldehyde 3-phosphate <=> D-Erythrose 4-phosphate + D-Xylulose 5-phosphate (R01067, EC 2.2.1.1). Catalysed by transketolase: B9057_05735, B9057_14875, B9057_14910, B9057_14915.
Step 9: D-Fructose 6-phosphate <=> alpha-D-Glucose 6-phosphate. alpha-D-Glucose 6-phosphate <=> D-Fructose 6-phosphate (R13199, EC 5.3.1.9). Catalysed by glucose-6-phosphate isomerase: B9057_07265.
Step 10: alpha-D-Glucose 6-phosphate <=> beta-D-Glucose 6-phosphate (R02739, EC 5.3.1.9). Catalysed by glucose-6-phosphate isomerase: B9057_07265.

[Glycolysis (Embden-Meyerhof pathway), glucose => pyruvate (module M00001, complete in this genome)]
Step 1: alpha-D-Glucose => alpha-D-Glucose 6-phosphate. ATP + alpha-D-Glucose <=> ADP + alpha-D-Glucose 6-phosphate (R01786, EC 2.7.1.2). Catalysed by glucokinase: B9057_06640.
Step 2: alpha-D-Glucose 6-phosphate <=> D-Fructose 6-phosphate. Reaction R13199 (B9057_07265), as in step 9 of module M00004.
Step 3: D-Fructose 6-phosphate => D-Fructose 1,6-bisphosphate. ATP + D-Fructose 6-phosphate <=> ADP + D-Fructose 1,6-bisphosphate (R00756, EC 2.7.1.11). Catalysed by 6-phosphofructokinase 2: B9057_10935.
Step 4: D-Fructose 1,6-bisphosphate <=> Glycerone phosphate + D-Glyceraldehyde 3-phosphate (R01068, EC 4.1.2.13). Catalysed by fructose-bisphosphate aldolase, class I: B9057_05700; fructose-bisphosphate aldolase, class II: B9057_15600.
Step 5: Glycerone phosphate <=> D-Glyceraldehyde 3-phosphate. D-Glyceraldehyde 3-phosphate <=> Glycerone phosphate (R01015, EC 5.3.1.1). Catalysed by triosephosphate isomerase (TIM): B9057_07950.
Step 6: D-Glyceraldehyde 3-phosphate <=> 3-Phospho-D-glyceroyl phosphate. D-Glyceraldehyde 3-phosphate + Orthophosphate + NAD+ <=> 3-Phospho-D-glyceroyl phosphate + NADH + H+ (R01061, EC 1.2.1.12). Catalysed by glyceraldehyde 3-phosphate dehydrogenase (phosphorylating): B9057_05720, B9057_05725.
Step 7: 3-Phospho-D-glyceroyl phosphate <=> 3-Phospho-D-glycerate. ATP + 3-Phospho-D-glycerate <=> ADP + 3-Phospho-D-glyceroyl phosphate (R01512, EC 2.7.2.3). Catalysed by phosphoglycerate kinase: B9057_05705.
Step 8: 3-Phospho-D-glycerate <=> 2-Phospho-D-glycerate. 2-Phospho-D-glycerate <=> 3-Phospho-D-glycerate (R01518, EC 5.4.2.12). Catalysed by 2,3-bisphosphoglycerate-independent phosphoglycerate mutase: B9057_12780.
Step 9: 2-Phospho-D-glycerate <=> Phosphoenolpyruvate. 2-Phospho-D-glycerate <=> Phosphoenolpyruvate + H2O (R00658, EC 4.2.1.11). Catalysed by enolase 1/2/3: B9057_07350.
Step 10: Phosphoenolpyruvate => Pyruvate. ATP + Pyruvate <=> ADP + Phosphoenolpyruvate (R00200, EC 2.7.1.40). Catalysed by pyruvate kinase: B9057_11495.

[Citrate cycle (TCA cycle, Krebs cycle) (module M00009, complete in this genome)]
Step 1: Acetyl-CoA + Oxaloacetate <=> Citrate. Citrate + CoA <=> Acetyl-CoA + H2O + Oxaloacetate (R00351, EC 2.3.3.1). Catalysed by citrate synthase: B9057_05830.
Step 2: Citrate => Isocitrate. Citrate <=> cis-Aconitate + H2O (R01325, EC 4.2.1.3). Catalysed by aconitate hydratase 2 / 2-methylisocitrate dehydratase: B9057_07520. Then: Isocitrate <=> cis-Aconitate + H2O (R01900, EC 4.2.1.3). Catalysed by aconitate hydratase 2 / 2-methylisocitrate dehydratase: B9057_07520. Alternatively: Citrate <=> Isocitrate (R01324, EC 4.2.1.3). Catalysed by aconitate hydratase 2 / 2-methylisocitrate dehydratase: B9057_07520.
Step 3: Isocitrate => 2-Oxoglutarate. Isocitrate + NADP+ <=> Oxalosuccinate + NADPH + H+ (R01899, EC 1.1.1.42). Catalysed by isocitrate dehydrogenase: B9057_07425, B9057_10415. Then: Oxalosuccinate <=> 2-Oxoglutarate + CO2 (R00268, EC 1.1.1.42). Catalysed by isocitrate dehydrogenase: B9057_07425, B9057_10415. Alternatively: Isocitrate + NADP+ <=> 2-Oxoglutarate + CO2 + NADPH + H+ (R00267, EC 1.1.1.42). Catalysed by isocitrate dehydrogenase: B9057_07425, B9057_10415.
Step 4: 2-Oxoglutarate + Enzyme N6-(lipoyl)lysine => [Dihydrolipoyllysine-residue succinyltransferase] S-succinyldihydrolipoyllysine. 2-Oxoglutarate + Thiamin diphosphate <=> 3-Carboxy-1-hydroxypropyl-ThPP + CO2 (R00621, EC 1.2.4.2). Catalysed by 2-oxoglutarate dehydrogenase E1 component: B9057_02145. Then: 3-Carboxy-1-hydroxypropyl-ThPP + Enzyme N6-(lipoyl)lysine <=> [Dihydrolipoyllysine-residue succinyltransferase] S-succinyldihydrolipoyllysine + Thiamin diphosphate (R03316, EC 1.2.4.2). Catalysed by 2-oxoglutarate dehydrogenase E1 component: B9057_02145. Alternatively: 2-Oxoglutarate + Enzyme N6-(lipoyl)lysine <=> [Dihydrolipoyllysine-residue succinyltransferase] S-succinyldihydrolipoyllysine + CO2 (R01700, EC 1.2.4.2). Catalysed by 2-oxoglutarate dehydrogenase E1 component: B9057_02145.
Step 5: [Dihydrolipoyllysine-residue succinyltransferase] S-succinyldihydrolipoyllysine => Succinyl-CoA + Enzyme N6-(dihydrolipoyl)lysine. Succinyl-CoA + Enzyme N6-(dihydrolipoyl)lysine <=> CoA + [Dihydrolipoyllysine-residue succinyltransferase] S-succinyldihydrolipoyllysine (R02570, EC 2.3.1.61). Catalysed by 2-oxoglutarate dehydrogenase E2 component (dihydrolipoamide succinyltransferase): B9057_02140.
Step 6: Enzyme N6-(dihydrolipoyl)lysine => Enzyme N6-(lipoyl)lysine. Enzyme N6-(dihydrolipoyl)lysine + NAD+ <=> Enzyme N6-(lipoyl)lysine + NADH + H+ (R07618, EC 1.8.1.4). Catalysed by dihydrolipoyl dehydrogenase: B9057_02130, B9057_08475.
Step 7: Succinyl-CoA <=> Succinate. ATP + Succinate + CoA <=> ADP + Orthophosphate + Succinyl-CoA (R00405, EC 6.2.1.5). Catalysed by succinyl-CoA synthetase alpha subunit: B9057_02155; succinyl-CoA synthetase beta subunit: B9057_02160.
Step 8: Succinate <=> Fumarate. Quinone + Succinate <=> Hydroquinone + Fumarate (R02164, EC 1.3.5.1). Catalysed by succinate dehydrogenase flavoprotein subunit: B9057_02205; succinate dehydrogenase iron-sulfur subunit: B9057_02225; succinate dehydrogenase cytochrome b subunit: B9057_02195; succinate dehydrogenase membrane anchor subunit: B9057_02200; succinate dehydrogenase flavoprotein subunit: B9057_04010; succinate dehydrogenase iron-sulfur subunit: B9057_03995; succinate dehydrogenase subunit C: B9057_04000; succinate dehydrogenase subunit D: B9057_04005.
Step 9: Fumarate <=> (S)-Malate. (S)-Malate <=> Fumarate + H2O (R01082, EC 4.2.1.2). Catalysed by fumarate hydratase, class II: B9057_06350.
Step 10: (S)-Malate <=> Oxaloacetate. (S)-Malate + NAD+ <=> Oxaloacetate + NADH + H+ (R00342, EC 1.1.1.37). Catalysed by malate dehydrogenase: B9057_02165.

[Entner-Doudoroff pathway, glucose-6P => glyceraldehyde-3P + pyruvate (module M00008, complete in this genome)]
Step 1: beta-D-Glucose 6-phosphate => D-Glucono-1,5-lactone 6-phosphate. Reaction R02736 (B9057_07275), as in step 1 of module M00004.
Step 2: D-Glucono-1,5-lactone 6-phosphate => 6-Phospho-D-gluconate. Reaction R02035 (B9057_07270), as in step 2 of module M00004.
Step 3: 6-Phospho-D-gluconate => 2-Dehydro-3-deoxy-6-phospho-D-gluconate. 6-Phospho-D-gluconate <=> 2-Dehydro-3-deoxy-6-phospho-D-gluconate + H2O (R02036, EC 4.2.1.12). Catalysed by phosphogluconate dehydratase: B9057_08200.
Step 4: 2-Dehydro-3-deoxy-6-phospho-D-gluconate <=> D-Glyceraldehyde 3-phosphate + Pyruvate (R05605, EC 4.1.2.14). Catalysed by 2-dehydro-3-deoxyphosphogluconate aldolase / (4S)-4-hydroxy-2-oxoglutarate aldolase: B9057_08205.

[Glycine cleavage system (module M00621, complete in this genome)]
Step 1: Glycine + Lipoylprotein <=> [Protein]-S8-aminomethyldihydrolipoyllysine + CO2 (R03425, EC 1.4.4.2). Catalysed by glycine cleavage system P protein (glycine dehydrogenase): B9057_03195.
Step 2: [Protein]-S8-aminomethyldihydrolipoyllysine + Tetrahydrofolate <=> Dihydrolipoylprotein + 5,10-Methylenetetrahydrofolate + Ammonia (R04125, EC 2.1.2.10). Catalysed by glycine cleavage system T protein (aminomethyltransferase): gcvT (B9057_03185).
Step 3: Dihydrolipoylprotein => Lipoylprotein. Dihydrolipoylprotein + NAD+ <=> Lipoylprotein + NADH + H+ (R03815, EC 1.8.1.4). Catalysed by dihydrolipoyl dehydrogenase: B9057_02130, B9057_08475.
Step 4: From the substrate of step 2: Glycine + Tetrahydrofolate => Ammonia + 5,10-Methylenetetrahydrofolate. Glycine + Tetrahydrofolate + NAD+ <=> 5,10-Methylenetetrahydrofolate + Ammonia + CO2 + NADH + H+ (R01221, EC 1.4.1.27). Catalysed by glycine cleavage system P protein (glycine dehydrogenase): B9057_03195; dihydrolipoyl dehydrogenase: B9057_02130, B9057_08475; glycine cleavage system T protein (aminomethyltransferase): gcvT; glycine cleavage system H protein: B9057_03190.

[Serine biosynthesis, glycerate-3P => serine (module M00020, complete in this genome)]
Step 1: 3-Phospho-D-glycerate => 3-Phosphonooxypyruvate. 3-Phospho-D-glycerate + NAD+ <=> 3-Phosphonooxypyruvate + NADH + H+ (R01513, EC 1.1.1.95). Catalysed by D-3-phosphoglycerate dehydrogenase / 2-oxoglutarate reductase: B9057_12030, B9057_12865.
Step 2: 3-Phosphonooxypyruvate => O-Phospho-L-serine. O-Phospho-L-serine + 2-Oxoglutarate <=> 3-Phosphonooxypyruvate + L-Glutamate (R04173, EC 2.6.1.52). Catalysed by phosphoserine aminotransferase: B9057_12860.
Step 3: O-Phospho-L-serine => L-Serine. O-Phospho-L-serine + H2O <=> L-Serine + Orthophosphate (R00582, EC 3.1.3.3). Catalysed by phosphoserine phosphatase: B9057_12855.

[Cysteine biosynthesis, serine => cysteine (module M00021, complete in this genome)]
Step 1: L-Serine => O-Acetyl-L-serine. L-Serine + Acetyl-CoA <=> O-Acetyl-L-serine + CoA (R00586, EC 2.3.1.30). Catalysed by serine O-acetyltransferase: B9057_05665.
Step 2: O-Acetyl-L-serine + Hydrogen sulfide => L-Cysteine. O-Acetyl-L-serine + Hydrogen sulfide <=> L-Cysteine + Acetate (R00897, EC 2.5.1.47). Catalysed by cysteine synthase: B9057_06400.

[Phosphate acetyltransferase-acetate kinase pathway, acetyl-CoA => acetate (module M00579, complete in this genome)]
Step 1: Acetyl-CoA <=> Acetyl phosphate. Acetyl-CoA + Orthophosphate <=> CoA + Acetyl phosphate (R00230, EC 2.3.1.8). Catalysed by phosphate acetyltransferase: B9057_06100, B9057_12040, B9057_14595.
Step 2: Acetyl phosphate <=> Acetate. ATP + Acetate <=> ADP + Acetyl phosphate (R00315, EC 2.7.2.1). Catalysed by acetate kinase: B9057_06095, B9057_11840, B9057_14590.

[CAM (Crassulacean acid metabolism), light (module M00169, complete in this genome)]
Step 1: (S)-Malate <=> Pyruvate + CO2. (S)-Malate + NADP+ <=> Pyruvate + CO2 + NADPH + H+ (R00216, EC 1.1.1.40). Catalysed by malate dehydrogenase (oxaloacetate-decarboxylating)(NADP+): B9057_09510, B9057_13770.
Step 2: Pyruvate => Phosphoenolpyruvate. ATP + Pyruvate + Orthophosphate <=> AMP + Phosphoenolpyruvate + Diphosphate (R00206, EC 2.7.9.1). Catalysed by pyruvate, orthophosphate dikinase: B9057_03610.

[Reductive pentose phosphate cycle (Calvin cycle) (module M00165, partly present)]
Step 1: CO2 + D-Ribulose 1,5-bisphosphate => 3-Phospho-D-glycerate. Reaction R00024. No gene is listed for this step.
Step 2: 3-Phospho-D-glycerate <=> 3-Phospho-D-glyceroyl phosphate. Reaction R01512 (B9057_05705), as in step 7 of module M00001.
Step 3: 3-Phospho-D-glyceroyl phosphate <=> D-Glyceraldehyde 3-phosphate. Reaction R01061 (B9057_05720, B9057_05725), as in step 6 of module M00001.
Step 4: D-Glyceraldehyde 3-phosphate <=> Glycerone phosphate. Reaction R01015 (B9057_07950), as in step 5 of module M00001.
Step 5: D-Glyceraldehyde 3-phosphate + Glycerone phosphate <=> D-Fructose 1,6-bisphosphate. Reaction R01068 (B9057_05700, B9057_15600), as in step 4 of module M00001.
Step 6: D-Fructose 1,6-bisphosphate => D-Fructose 6-phosphate. D-Fructose 1,6-bisphosphate + H2O <=> D-Fructose 6-phosphate + Orthophosphate (R00762, EC 3.1.3.11). Catalysed by fructose-1,6-bisphosphatase I: B9057_15170; fructose-1,6-bisphosphatase II / sedoheptulose-1,7-bisphosphatase: B9057_03325.
Step 7: D-Fructose 6-phosphate + D-Glyceraldehyde 3-phosphate <=> D-Erythrose 4-phosphate + D-Xylulose 5-phosphate. Reaction R01067 (B9057_05735, B9057_14875, B9057_14910, B9057_14915), as in step 8 of module M00004.
Step 8: D-Erythrose 4-phosphate + Glycerone phosphate => Sedoheptulose 1,7-bisphosphate. Sedoheptulose 1,7-bisphosphate <=> Glycerone phosphate + D-Erythrose 4-phosphate (R01829, EC 4.1.2.13). Catalysed by fructose-bisphosphate aldolase, class I: B9057_05700; fructose-bisphosphate aldolase, class II: B9057_15600.
Step 9: From the product of step 7: D-Erythrose 4-phosphate + D-Fructose 6-phosphate <=> Sedoheptulose 7-phosphate + D-Glyceraldehyde 3-phosphate. Reaction R08575 (B9057_04545, B9057_14870), as in step 7 of module M00004.
Step 10: From the product of step 8: Sedoheptulose 1,7-bisphosphate => Sedoheptulose 7-phosphate. Sedoheptulose 1,7-bisphosphate + H2O <=> Sedoheptulose 7-phosphate + Orthophosphate (R01845, EC 3.1.3.11, 3.1.3.37). Catalysed by fructose-1,6-bisphosphatase II / sedoheptulose-1,7-bisphosphatase: B9057_03325.
Step 11: Sedoheptulose 7-phosphate + D-Glyceraldehyde 3-phosphate <=> D-Ribose 5-phosphate + D-Xylulose 5-phosphate. Reaction R01641 (B9057_05735, B9057_14875, B9057_14910, B9057_14915), as in step 6 of module M00004.
Step 12: D-Ribose 5-phosphate <=> D-Ribulose 5-phosphate. Reaction R01056 (B9057_10790, B9057_05880), as in step 5 of module M00004.
Step 13: From the product of step 11: D-Xylulose 5-phosphate <=> D-Ribulose 5-phosphate. Reaction R01529 (B9057_10560), as in step 4 of module M00004.
Step 14: D-Ribulose 5-phosphate => D-Ribulose 1,5-bisphosphate. Reaction R01523. No gene is listed for this step.

[3-Hydroxypropionate bi-cycle (module M00376, partly present)]
Step 1: Acetyl-CoA => Malonyl-CoA. ATP + Acetyl-CoA + HCO3- <=> ADP + Orthophosphate + Malonyl-CoA (R00742, EC 6.4.1.2). Catalysed by acetyl-CoA carboxylase, biotin carboxylase subunit: B9057_10150, B9057_15650; acetyl-CoA carboxylase carboxyl transferase subunit alpha: B9057_11525; acetyl-CoA carboxylase carboxyl transferase subunit beta: B9057_12560; acetyl-CoA carboxylase biotin carboxyl carrier protein: B9057_10145, B9057_15645.
Step 2: Malonyl-CoA => 3-Oxopropanoate. Reaction R00740. No gene is listed for this step.
Step 3: 3-Oxopropanoate => 3-Hydroxypropanoate. Reaction R09289. No gene is listed for this step.
Step 4: 3-Hydroxypropanoate => 3-Hydroxypropionyl-CoA. Reaction R09286. No gene is listed for this step.
Step 5: 3-Hydroxypropionyl-CoA => Propenoyl-CoA. 3-Hydroxypropionyl-CoA <=> Propenoyl-CoA + H2O (R03045, EC 4.2.1.17). Catalysed by 3-hydroxyacyl-CoA dehydrogenase / enoyl-CoA hydratase / 3-hydroxybutyryl-CoA epimerase: B9057_09450.
Step 6: Propenoyl-CoA => Propanoyl-CoA. Reaction R00919. No gene is listed for this step.
Step 7: Propanoyl-CoA => (S)-Methylmalonyl-CoA. Reaction R01859 (B9057_04970, B9057_04945), as in step 12 of module M00373.
Step 8: (S)-Methylmalonyl-CoA => (R)-Methylmalonyl-CoA. Reaction R02765 (B9057_01535), as in step 13 of module M00373.
Step 9: (R)-Methylmalonyl-CoA => Succinyl-CoA. Reaction R00833 (B9057_04985), as in step 14 of module M00373.
Step 10: Succinyl-CoA <=> Succinate. Reaction R00406. No gene is listed for this step.
Step 11: Succinate <=> Fumarate. Reaction R02164 (B9057_02205, B9057_02225, B9057_02195, B9057_02200, B9057_04010, B9057_03995, B9057_04000, B9057_04005), as in step 8 of module M00009.
Step 12: Fumarate <=> (S)-Malate. Reaction R01082 (B9057_06350), as in step 9 of module M00009.
Step 13: (S)-Malate <=> L-Malyl-CoA. Reaction R00406. No gene is listed for this step.
Step 14: L-Malyl-CoA <=> Acetyl-CoA + Glyoxylate. Reaction R00473 (B9057_11515), as in step 10 of module M00373.
Step 15: From the product of step 6: Propanoyl-CoA <=> L-erythro-3-Methylmalyl-CoA. Reaction R00934 (B9057_11515), as in step 9 of module M00373.
Step 16: L-erythro-3-Methylmalyl-CoA <=> 2-Methylfumaryl-CoA. Reaction R05076 (B9057_02190), as in step 8 of module M00373.
Step 17: 2-Methylfumaryl-CoA => 3-Methylfumaryl-CoA. Reaction R09283. No gene is listed for this step.
Step 18: 3-Methylfumaryl-CoA => (3S)-Citramalyl-CoA. Reaction R09282. No gene is listed for this step.
Step 19: (3S)-Citramalyl-CoA <=> Acetyl-CoA + Pyruvate (R00237, EC 4.1.3.25). Catalysed by malyl-CoA/(S)-citramalyl-CoA lyase: B9057_11515.

[Formaldehyde assimilation, serine pathway (module M00346, partly present)]
Step 1: Glycine => L-Serine. 5,10-Methylenetetrahydrofolate + Glycine + H2O <=> Tetrahydrofolate + L-Serine (R00945, EC 2.1.2.1). Catalysed by glycine hydroxymethyltransferase: glyA (B9057_09525).
Step 2: L-Serine => Hydroxypyruvate. L-Serine + Glyoxylate <=> Hydroxypyruvate + Glycine (R00588, EC 2.6.1.45). Catalysed by alanine-glyoxylate transaminase / serine-glyoxylate transaminase / serine-pyruvate transaminase: B9057_10340.
Step 3: Hydroxypyruvate => D-Glycerate. Reaction R01388. No gene is listed for this step.
Step 4: D-Glycerate => 2-Phospho-D-glycerate. D-Glycerate + ATP <=> 2-Phospho-D-glycerate + ADP (R08572, EC 2.7.1.165). Catalysed by glycerate 2-kinase: B9057_05205.
Step 5: 2-Phospho-D-glycerate <=> Phosphoenolpyruvate. Reaction R00658 (B9057_07350), as in step 9 of module M00001.
Step 6: Phosphoenolpyruvate => Oxaloacetate. Reaction R00345. No gene is listed for this step.
Step 7: Oxaloacetate <=> (S)-Malate. Reaction R00342 (B9057_02165), as in step 10 of module M00009.
Step 8: (S)-Malate => L-Malyl-CoA. Reaction R01256. No gene is listed for this step.
Step 9: L-Malyl-CoA <=> Glyoxylate. Reaction R00473 (B9057_11515), as in step 10 of module M00373.
Step 10: Glyoxylate => Glycine. Reaction R00588 (B9057_10340), as in step 2 of module M00346.

[Further reactions]
  Crotonoyl-CoA <=> (S)-3-Hydroxybutanoyl-CoA. (S)-3-Hydroxybutanoyl-CoA <=> Crotonoyl-CoA + H2O (R03026, EC 4.2.1.150, 4.2.1.17). Catalysed by short-chain-enoyl-CoA hydratase: B9057_13155, B9057_14170; 3-hydroxyacyl-CoA dehydrogenase / enoyl-CoA hydratase / 3-hydroxybutyryl-CoA epimerase: B9057_09450.
  (S)-3-Hydroxybutanoyl-CoA <=> Acetoacetyl-CoA. (S)-3-Hydroxybutanoyl-CoA + NAD+ <=> Acetoacetyl-CoA + NADH + H+ (R01975, EC 1.1.1.35). Catalysed by 3-hydroxyacyl-CoA dehydrogenase / enoyl-CoA hydratase / 3-hydroxybutyryl-CoA epimerase: B9057_09450; 3-hydroxyacyl-CoA dehydrogenase: B9057_10065.
  Pyruvate => Oxaloacetate. ATP + Pyruvate + HCO3- <=> ADP + Orthophosphate + Oxaloacetate (R00344, EC 6.4.1.1). Catalysed by pyruvate carboxylase: B9057_09310.
  Glyoxylate + L-Glutamate => 2-Oxoglutarate + Glycine. Glycine + 2-Oxoglutarate <=> Glyoxylate + L-Glutamate (R00372, EC 2.6.1.44). Catalysed by alanine-glyoxylate transaminase / serine-glyoxylate transaminase / serine-pyruvate transaminase: B9057_10340.
  Glyoxylate => Glycine. L-Alanine + Glyoxylate <=> Pyruvate + Glycine (R00369, EC 2.6.1.44). Catalysed by alanine-glyoxylate transaminase / serine-glyoxylate transaminase / serine-pyruvate transaminase: B9057_10340.
  Acetate => Acetyl-CoA. ATP + Acetate + CoA <=> AMP + Diphosphate + Acetyl-CoA (R00235, EC 6.2.1.1). Catalysed by acetyl-CoA synthetase: B9057_15295.
  Formate + Tetrahydrofolate => 10-Formyltetrahydrofolate. Tetrahydrofolate + Formate + ATP <=> ADP + Orthophosphate + 10-Formyltetrahydrofolate (R00943, EC 6.3.4.3). Catalysed by formate--tetrahydrofolate ligase: B9057_09750.
  10-Formyltetrahydrofolate => 5,10-Methenyltetrahydrofolate. 5,10-Methenyltetrahydrofolate + H2O <=> 10-Formyltetrahydrofolate + H+ (R01655, EC 3.5.4.9). Catalysed by methylenetetrahydrofolate dehydrogenase (NADP+) / methenyltetrahydrofolate cyclohydrolase: B9057_09745.
  5,10-Methenyltetrahydrofolate => 5,10-Methylenetetrahydrofolate. 5,10-Methylenetetrahydrofolate + NADP+ <=> 5,10-Methenyltetrahydrofolate + NADPH (R01220, EC 1.5.1.5). Catalysed by methylenetetrahydrofolate dehydrogenase (NADP+) / methenyltetrahydrofolate cyclohydrolase: B9057_09745.
  5,10-Methylenetetrahydrofolate => 5-Methyltetrahydrofolate. 5-Methyltetrahydrofolate + NAD+ <=> 5,10-Methylenetetrahydrofolate + NADH + H+ (R07168, EC 1.5.1.54). Catalysed by methylenetetrahydrofolate reductase (NADH): B9057_06680, B9057_10300.
  3-Oxopropanoate => Acetyl-CoA. 3-Oxopropanoate + CoA + NAD+ <=> Acetyl-CoA + CO2 + NADH + H+ (R00705, EC 1.2.1.18, 1.2.1.27). Catalysed by malonate-semialdehyde dehydrogenase (acetylating) / methylmalonate-semialdehyde dehydrogenase: B9057_08440.
  3-Oxopropanoate => Acetyl-CoA. 3-Oxopropanoate + CoA + NADP+ <=> Acetyl-CoA + CO2 + NADPH + H+ (R00706, EC 1.2.1.18). Catalysed by malonate-semialdehyde dehydrogenase (acetylating) / methylmalonate-semialdehyde dehydrogenase: B9057_08440.
  Trimethylamine => 2-(Methylthio)ethanesulfonate. Trimethylamine + Coenzyme M <=> 2-(Methylthio)ethanesulfonate + Dimethylamine (R09124, EC 2.1.1.250). Catalysed by trimethylamine---corrinoid protein Co-methyltransferase: B9057_06865.
  Oxaloacetate => Phosphoenolpyruvate. ATP + Oxaloacetate <=> ADP + Phosphoenolpyruvate + CO2 (R00341, EC 4.1.1.49). Catalysed by phosphoenolpyruvate carboxykinase (ATP): B9057_00810.
  D-Ribose 5-phosphate <=> 5-Phospho-alpha-D-ribose 1-diphosphate. ATP + D-Ribose 5-phosphate <=> AMP + 5-Phospho-alpha-D-ribose 1-diphosphate (R01049, EC 2.7.6.1). Catalysed by ribose-phosphate pyrophosphokinase: B9057_02995.
  (Z)-But-2-ene-1,2,3-tricarboxylate <=> (2S,3R)-3-Hydroxybutane-1,2,3-tricarboxylate. (2S,3R)-3-Hydroxybutane-1,2,3-tricarboxylate <=> (Z)-But-2-ene-1,2,3-tricarboxylate + H2O (R04425, EC 4.2.1.99). Catalysed by aconitate hydratase 2 / 2-methylisocitrate dehydratase: B9057_07520.
  (S)-Malate <=> Acetyl-CoA + Glyoxylate. (S)-Malate + CoA <=> Acetyl-CoA + H2O + Glyoxylate (R00472, EC 2.3.3.9). Catalysed by malate synthase: B9057_09585.
  Pyruvate => Acetyl-CoA. Pyruvate + CoA + NAD+ <=> Acetyl-CoA + CO2 + NADH + H+ (R00209, EC 1.2.1.104). Catalysed by pyruvate dehydrogenase E1 component subunit alpha: B9057_05690; pyruvate dehydrogenase E1 component subunit beta: B9057_05685; dihydrolipoyl dehydrogenase: B9057_02130, B9057_08475; pyruvate dehydrogenase E2 component (dihydrolipoyllysine-residue acetyltransferase): B9057_05680.
  (S)-3-Hydroxybutanoyl-CoA <=> Acetoacetyl-CoA. (S)-3-Hydroxybutanoyl-CoA + NADP+ <=> Acetoacetyl-CoA + NADPH + H+ (R01976, EC 1.1.1.157). Catalysed by 3-hydroxybutyryl-CoA dehydrogenase: B9057_00835.
  2-Oxoglutarate => Succinyl-CoA. 2-Oxoglutarate + CoA + NAD+ <=> Succinyl-CoA + CO2 + NADH + H+ (R08549, EC 1.2.1.105). Catalysed by 2-oxoglutarate dehydrogenase E1 component: B9057_02145; dihydrolipoyl dehydrogenase: B9057_02130, B9057_08475; 2-oxoglutarate dehydrogenase E2 component (dihydrolipoamide succinyltransferase): B9057_02140.
  alpha-D-Glucose 6-phosphate <=> beta-D-Fructose 6-phosphate (R02740, EC 5.3.1.9). Catalysed by glucose-6-phosphate isomerase: B9057_07265.
  L-Serine => Ammonia + Pyruvate. L-Serine <=> Pyruvate + Ammonia (R00220, EC 4.3.1.17). Catalysed by L-serine dehydratase: B9057_10800.
  Formate => CO2. Formate + NAD+ <=> H+ + CO2 + NADH (R00519, EC 1.17.1.9). Catalysed by formate dehydrogenase major subunit: B9057_11180; formate dehydrogenase iron-sulfur subunit: B9057_11185; formate dehydrogenase subunit delta: B9057_11170; formate dehydrogenase subunit gamma: B9057_11190.
  Dimethylamine => Methylamine. Dimethylamine + H2O + Electron-transferring flavoprotein <=> Methylamine + Formaldehyde + Reduced electron-transferring flavoprotein (R01588, EC 1.5.8.1). Catalysed by dimethylamine/trimethylamine dehydrogenase: B9057_07560.
  Trimethylamine => Dimethylamine. Trimethylamine + H2O + Electron-transferring flavoprotein <=> Dimethylamine + Formaldehyde + Reduced electron-transferring flavoprotein (R02511, EC 1.5.8.2). Catalysed by dimethylamine/trimethylamine dehydrogenase: B9057_07560.
  Formaldehyde => Formate. S-Formylglutathione + H2O <=> Formate + Glutathione (R00527, EC 3.1.2.12). Catalysed by S-formylglutathione hydrolase: B9057_12605.
  Formaldehyde => Formate. S-(Hydroxymethyl)glutathione + NAD+ <=> S-Formylglutathione + NADH + H+ (R06983, EC 1.1.1.284). Catalysed by S-(hydroxymethyl)glutathione dehydrogenase / alcohol dehydrogenase: B9057_12760.

[Modules complete in this genome]
  Serine biosynthesis, glycerate-3P => serine (M00020)
  Cysteine biosynthesis, serine => cysteine (M00021)
  Citrate cycle, first carbon oxidation, oxaloacetate => 2-oxoglutarate (M00010)
  Citrate cycle, second carbon oxidation, 2-oxoglutarate => oxaloacetate (M00011)
  Glycolysis, core module involving three-carbon compounds (M00002)
  Pentose phosphate pathway (Pentose phosphate cycle) (M00004)
  PRPP biosynthesis, ribose-5P => PRPP (M00005)
  Pentose phosphate pathway, oxidative phase, glucose-6P => ribulose-5P (M00006)
  Glycolysis (Embden-Meyerhof pathway), glucose => pyruvate (M00001)
  Pentose phosphate pathway, non-oxidative phase, fructose-6P => ribose-5P (M00007)
  Entner-Doudoroff pathway, glucose-6P => glyceraldehyde-3P + pyruvate (M00008)
  Citrate cycle (TCA cycle, Krebs cycle) (M00009)
  Ethylmalonyl pathway (M00373)
  Propanoyl-CoA metabolism, propanoyl-CoA => succinyl-CoA (M00741)
  Glycine cleavage system (M00621)
  Phosphate acetyltransferase-acetate kinase pathway, acetyl-CoA => acetate (M00579)
  Pyruvate oxidation, pyruvate => acetyl-CoA (M00307)
  CAM (Crassulacean acid metabolism), light (M00169)
